One subsystem of Path2Models BMID000000140245, a genome-scale metabolic model of Mycobacterium rhodesiae (strain NBB3): 10 reactions and 15 genes.
The model assigns no subsystems; reactions are grouped by the KEGG pathway of their KEGG reaction, so a group may be only a fragment of its pathway. Arrows are two-way because the pipeline did not curate directions.

1. R03898, EC 4.2.1.35
   H2O + citraconate(2-) <-> D-erythro-3-methylmalate(2-)  (intracellular)
   Genes: MycrhN_5895 or MycrhN_5896

2. (2R,3S)-3-methylmalate:NAD+ oxidoreductase, EC 1.1.1.85, 1.1.1.n5
   NADH(2-) + CO(2) + 2-oxobutanoate <-> D-erythro-3-methylmalate(2-) + NAD(+)  (intracellular)
   Genes: MycrhN_5918

3. (R)-2-Methylmalate hydro-lyase, EC 4.2.1.35
   H2O + citraconate(2-) <-> D-citramalate(2-)  (intracellular)
   Genes: MycrhN_5895 or MycrhN_5896

4. pyruvate:pyruvate acetaldehydetransferase (decarboxylating), EC 2.2.1.6, 4.1.3.18
   H(+) + 2 pyruvate <-> CO(2) + 2-acetyllactate  (intracellular)
   Genes: MycrhN_0652 or MycrhN_4808 or MycrhN_5928 or MycrhN_5929 or MetaCyc_GI37_4153_MONOMER or MetaCyc_GI37_5921_MONOMER or MetaCyc_GI37_5922_MONOMER

5. 4-hydroxy-4-methyl-2-oxoglutarate pyruvate-lyase (pyruvate-forming), EC 4.1.3.17
   2 pyruvate <-> 4-hydroxy-4-methyl-2-oxoglutarate(2-)  (intracellular)
   Genes: MycrhN_3135 or MetaCyc_GI37_3128_MONOMER

6. Itaconate:CoA ligase (ADP-forming), EC 6.2.1.5
   CoA + itaconate(2-) + ATP <-> itaconyl-CoA(5-) + ADP + phosphate  (intracellular)
   Genes: MycrhN_3315 or MycrhN_3316

7. (2S)-2-hydroxy-2-methylbutanedioate pyruvate-lyase (acetate-forming), EC 4.1.3.22
   pyruvate + acetate <-> L-citramalate(2-)  (intracellular)
   Genes: MetaCyc_GI37_235_MONOMER

8. (S)-2-Methylmalate hydro-lyase, EC 4.2.1.34
   L-citramalate(2-) <-> mesaconate + H2O  (intracellular)

9. L-threo-3-Methylaspartate ammonia-lyase, EC 4.3.1.2
   mesaconate + NH4(+) <-> threo-3-methyl-L-aspartate(1-)  (intracellular)

10. L-threo-3-Methylaspartate carboxy-aminomethylmutase, EC 5.4.99.1
   L-glutamate <-> threo-3-methyl-L-aspartate(1-)  (intracellular)

Subsystem: C5-Branched dibasic acid metabolism